One subsystem of AGORA2 Campylobacter coli 2553, a genome-scale metabolic model of Campylobacter coli 2553, version 2.01: 9 reactions and 12 genes.

1. S-Alkyl-L-cysteine S-oxide alkyl-sulfenate-lyase
   S-Alkyl-L-cysteine S-oxide <-> 2-aminoacrylic acid + Alkyl sulfenate  (cytosol)
   Genes: CCO106_RS09265 or FOC43_RS00630

2. thiol-containing-reductant:hydroperoxide oxidoreductase
   2 Aryl thiol + Hydroperoxide <-> Water + alcohol + Oxidized thiol-containing reductant (R-S-S-R)  (cytosol)
   Genes: bcp

3. 2-mercaptoethanesulfonate,acetoacetate:NADP+ oxidoreductase
   Acetoacetate + Coenzyme M + Nicotinamide adenine dinucleotide phosphate <-> Carbon dioxide + Nicotinamide adenine dinucleotide phosphate - reduced + 2-(2-Oxopropylthio)ethanesulfonate  (cytosol)
   Genes: trxB

4. Sulfoacetaldehyde acetyltransferase, EC 2.3.3.15
   hydrogenphosphate + Sulfoacetaldehyde -> Acetyl phosphate + proton + Sulfite  (cytosol)
   Genes: CCO106_RS04395 or WP_002790320.1

5. AMP,sulfite:(FAD) oxidoreductase, EC 1.8.99.2
   AMP + Flavin adenine dinucleotide oxidized + 2 proton + Sulfite <-> 5-adenylyl sulfate(2-) + Flavin adenine dinucleotide reduced  (cytosol)

6. sulfite reductase (NADPH2), EC 1.8.1.2
   5 proton + 3 Nicotinamide adenine dinucleotide phosphate - reduced + Sulfite -> 3 Water + Hydrogen sulfide + 3 Nicotinamide adenine dinucleotide phosphate  (cytosol)

7. Thiosulfate thiol sulfurtransferase
   2 Reduced glutathione + thiosulfate(2-) <-> Oxidized glutathione + Hydrogen sulfide + Sulfite  (cytosol)
   Genes: CCO106_RS05165

8. Sulfate adenyltransferase, EC 2.7.7.4
   ATP + GTP + Water + sulfate -> 5-adenylyl sulfate(2-) + GDP + hydrogenphosphate + Diphosphate  (cytosol)
   Genes: CCO106_RS09385 and (CCO106_RS09375 or CCO106_RS09380)

9. Thioredoxin reductase (EC 1.8.1.9)
   proton + Nicotinamide adenine dinucleotide phosphate - reduced + Oxidized thioredoxin <-> Nicotinamide adenine dinucleotide phosphate + Reduced thioredoxin  (cytosol)
   Genes: CCO106_RS01515 or CCO106_RS06540

Subsystem: Sulfur metabolism